1603886.0 (lanl/friendlyNets): Ubiquinone and other terpenoid-quinone biosynthesis
Organism: Bifidobacterium lemurum
11 reactions and 8 genes.
The model file names no subsystems; reactions are grouped by the subsystem or pathway that their identifiers have in BiGG, VMH, KEGG or MetaCyc, so a group may be only a fragment of its pathway.

- 2-Oxoglutarate + L-Tyrosine <-> L-Glutamate + p-hydroxyphenylpyruvate in the cytosol. L-Tyrosine:2-oxoglutarate aminotransferase (EC 2.6.1.1, 2.6.1.5, 2.6.1.57), encoded by ((QOL33400.1 or QOL34618.1) and (QOL34618.1 or QOL34445.1)) or QOL33948.1 or QOL35015.1 or QOL35358.1 or QOL34234.1 or QOL34488.1.
- Chorismate -> 4-Hydroxybenzoate + Pyruvate in the cytosol. chorismate pyruvate-lyase (4-hydroxybenzoate-forming) (EC 4.1.3.40), no gene assigned.
- 4-Hydroxybenzoate + Farnesylfarnesylgeraniol -> 3-Octaprenyl-4-hydroxybenzoate + PPi + H+ in the cytosol. all-trans-octaprenyl-diphosphate:4-hydroxybenzoate 3-octaprenyltransferase (EC 2.5.1.-, 2.5.1.39), no gene assigned.
- Chorismate -> Isochorismate in the cytosol. Chorismate hydroxymutase (EC 5.4.4.2, 5.4.99.6), no gene assigned.
- Isochorismate + 2-Oxoglutarate + H+ -> CO2 + 2-Succinyl-5-enolpyruvyl-6-hydroxy-3-cyclohexene-1-carboxylate in the cytosol. 2-succinyl-5-enolpyruvyl-6-hydroxy-3-cyclohexene-1-carboxylate synthase (EC 2.2.1.9), no gene assigned.
- 2-Succinyl-5-enolpyruvyl-6-hydroxy-3-cyclohexene-1-carboxylate -> SHCHC + Pyruvate in the cytosol. 2-succinyl-6-hydroxy-2,4-cyclohexadiene-1-carboxylate synthase (EC 4.2.99.20), no gene assigned.
- SHCHC -> H2O + Succinylbenzoate in the cytosol. (1R,6R)-6-hydroxy-2-succinylcyclohexa-2,4-diene-1-carboxylate hydrolyase (2-succinylbenzoate-forming) (EC 4.2.1.113), no gene assigned.
- Succinylbenzoate + ATP + CoA -> PPi + AMP + H+ + Succinylbenzoyl-CoA in the cytosol. O-Succinylbenzoate:CoA ligase (AMP-forming) (EC 6.2.1.26), no gene assigned.
- 2-Octaprenyl-6-methoxyphenol + NADPH + O2 -> H2O + NADP + H+ + 2-Octaprenyl-6-methoxy-1,4-benzoquinone in the cytosol. rxn03396 (EC 1.14.13.-), no gene assigned.
- 2-Octaprenyl-6-methoxy-1,4-benzoquinone + S-Adenosyl-L-methionine -> 2-Octaprenyl-3-methyl-6-methoxy-1,4-benzoquinone + S-Adenosyl-homocysteine + H+ in the cytosol. rxn03397_c0 (EC 2.1.1.201), no gene assigned.
- NADPH + O2 + H+ + 2-Octaprenyl-3-methyl-6-methoxy-1,4-benzoquinone -> 2-Octaprenyl-3-methyl-5-hydroxy-6-methoxy-1,4-benzoquinone + H2O + NADP in the cytosol. 2-Octaprenyl-3-methyl-6-methoxy-1,4-benzoquinone ,NADPH2:oxygen oxidoreductase (EC 1.14.13.-), no gene assigned.

Genes: QOL33400.1, QOL34618.1, QOL34445.1, QOL33948.1, QOL35015.1, QOL35358.1, QOL34234.1, QOL34488.1